Pichia stipitis (Fxe/biomodels): Pentose and glucuronate interconversions
Organism: Scheffersomyces stipitis
8 reactions.

- H+ + NADPH + D-Xylose -> NADP+ + Xylitol in the cytosol. Xylitol:NADP+ oxidoreductase, no gene assigned.
- NAD+ + Xylitol <-> NADH + H+ + L-Xylulose in the cytosol. xylitol:NAD oxidoreductase, no gene assigned.
- NAD+ + L-Arabitol <-> NADH + H+ + L-Xylulose in the cytosol. L-arabinitol:NAD+ 4-oxidoreductase, no gene assigned.
- NAD+ + Xylitol -> NADH + H+ + D-Xylulose in the cytosol. Xylitol:NAD+ 2-oxidoreductase (D-xylulose-forming), no gene assigned.
- ATP + D-Xylulose -> ADP + D-Xylulose 5-phosphate in the cytosol. ATP:D-xylulose 5-phosphotransferase, no gene assigned.
- NAD+ + L-Arabitol <-> NADH + H+ + L-Arabinose in the cytosol. L-Arabitol:NAD+ 1-oxidoreductase, no gene assigned.
- NAD+ + Ribitol <-> NADH + H+ + D-Ribulose in the cytosol. Ribitol:NAD+ 2-oxidoreductase, no gene assigned.
- ATP + D-Ribulose -> ADP + D-Ribulose 5-phosphate in the cytosol. ATP:D-ribulose 5-phosphotransferase, no gene assigned.